Cardiolipin Biosynthesis CL(i-14:0/i-12:0/i-18:0/i-21:0) (SMP0061877, PW062829)

Organism: Homo sapiens
Category: Metabolite Pathway / Disease

Description
Cardiolipin (CL) is an important component of the inner mitochondrial membrane where it constitutes about 20% of the total lipid composition. It is essential for the optimal function of numerous enzymes that are involved in mitochondrial energy metabolism. (Wikipedia) Cardiolipin biosynthesis occurs mainly in the mitochondria, but there also exists an alternative synthesis route for CDP-diacylglycerol that takes place in the endoplasmic reticulum. This second route may supplement this pathway. All membrane-localized enzymes are coloured dark green in the image. First, dihydroxyacetone phosphate (or glycerone phosphate) from glycolysis is used by the cytosolic enzyme glycerol-3-phosphate dehydrogenase [NAD(+)] to synthesize sn-glycerol 3-phosphate. Second, the mitochondrial outer membrane enzyme glycerol-3-phosphate acyltransferase esterifies an acyl-group to the sn-1 position of sn-glycerol 3-phosphate to form 1-acyl-sn-glycerol 3-phosphate (lysophosphatidic acid or LPA). Third, the enzyme 1-acyl-sn-glycerol-3-phosphate acyltransferase converts LPA into phosphatidic acid (PA or 1,2-diacyl-sn-glycerol 3-phosphate) by esterifying an acyl-group to the sn-2 position of the glycerol backbone. PA is then transferred to the inner mitochondrial membrane to continue cardiolipin synthesis. Fourth, magnesium-dependent phosphatidate cytidylyltransferase catalyzes the conversion of PA into CDP-diacylglycerol. Fifth, CDP-diacylglycerol--glycerol-3-phosphate 3-phosphatidyltransferase synthesizes phosphatidylglycerophosphate (PGP). Sixth, phosphatidylglycerophosphatase and protein-tyrosine phosphatase dephosphorylates PGP to form phosphatidylglycerol (PG). Last, cardiolipin synthase catalyzes the synthesis of cardiolipin by transferring a phosphatidyl group from a second CDP-diacylglycerol to PG. It requires a divalent metal cation cofactor. Newly synthesized cardiolipins undergo remodeling, a process carried out by the enzyme tafazzin. A mutated tafazzin gene disrupts this post-synthetic remodeling and causes Barth syndrome (BTHS), an X-linked human disease (PMID: 16973164). BTHS patients seem to lack acyl specificity and consequently, many potential cardiolipin species can exist (PMID: 16226238).

Steps
1. NADH + Dihydroxyacetone phosphate + Hydrogen Ion => NAD + Glycerol 3-phosphate; enzyme: Glycerol-3-phosphate dehydrogenase [NAD(+)], cytoplasmic (GPD1)
2. Isotetradecanoyl-CoA + Glycerol 3-phosphate => Coenzyme A + LPA(i-14:0/0:0); enzyme: Glycerol-3-phosphate acyltransferase 1, mitochondrial (GPAM)
3. LPA(i-14:0/0:0) + Isododecanoyl-CoA => Coenzyme A + PA(i-14:0/i-12:0); enzyme: 1-acyl-sn-glycerol-3-phosphate acyltransferase epsilon (AGPAT5)
4. PA(i-14:0/i-12:0) + Cytidine triphosphate => CDP-DG(i-14:0/i-12:0) + Pyrophosphate; enzyme: Phosphatidate cytidylyltransferase 2 (CDS2); EC 2.7.7.41
5. CDP-DG(i-14:0/i-12:0) + Glycerol 3-phosphate => Cytidine monophosphate + PGP(i-14:0/i-12:0); enzyme: CDP-diacylglycerol--glycerol-3-phosphate 3-phosphatidyltransferase, mitochondrial (PGS1); EC 2.7.8.5
6. Water + PGP(i-14:0/i-12:0) => PG(i-14:0/i-12:0) + Phosphate; enzyme: Phosphatidylglycerophosphatase and protein-tyrosine phosphatase 1 (PTPMT1)
7. PG(i-14:0/i-12:0) + CDP-DG(i-18:0/i-21:0) => Cytidine monophosphate + CL(i-14:0/i-12:0/i-18:0/i-21:0); enzyme: Cardiolipin synthase (CRLS1)

Linked pathways
Glycolysis via Dihydroxyacetone phosphate

Proteins
Phosphatidate cytidylyltransferase 2 (CDS2, O95674); Cardiolipin synthase (CRLS1, Q9UJA2); CDP-diacylglycerol--glycerol-3-phosphate 3-phosphatidyltransferase, mitochondrial (PGS1, Q32NB8); Glycerol-3-phosphate acyltransferase 1, mitochondrial (GPAM, Q9HCL2); Glycerol-3-phosphate dehydrogenase [NAD(+)], cytoplasmic (GPD1, P21695); Phosphatidylglycerophosphatase and protein-tyrosine phosphatase 1 (PTPMT1, Q8WUK0); 1-acyl-sn-glycerol-3-phosphate acyltransferase epsilon (AGPAT5, Q9NUQ2)

Metabolites
CDP-DG(i-14:0/i-12:0); CDP-DG(i-18:0/i-21:0); CL(i-14:0/i-12:0/i-18:0/i-21:0); Coenzyme A; Cytidine monophosphate; Cytidine triphosphate; Dihydroxyacetone phosphate; Glycerol 3-phosphate; Hydrogen Ion; Isododecanoyl-CoA; Isotetradecanoyl-CoA; LPA(i-14:0/0:0); NAD; NADH; PA(i-14:0/i-12:0); PG(i-14:0/i-12:0); PGP(i-14:0/i-12:0); Phosphate; Pyrophosphate; Water

References
PMID 16678169, PMID 21173190, PMID 22409430, PMID 18238778, PMID 16460752, PMID 24549054, PMID 7772607, PMID 14702039, PMID 17974005